Terpenoid backbone biosynthesis in Staphylococcus aureus subsp aureus VRS8
Subsystem of AGORA2 Staphylococcus aureus subsp aureus VRS8, a genome-scale metabolic model of Staphylococcus aureus subsp aureus VRS8, version 2.01. It holds 8 reactions and 5 genes.

1. 1-deoxy-D-xylulose 5-phosphate synthase, EC 4.1.3.37
   Glyceraldehyde 3-phosphate + H+ + Pyruvate -> CO2 + 1-deoxy-D-xylulose 5-phosphate  (cytosol)

2. geranylgeranyltranstransferase, EC 2.5.1.81
   2-trans,6-trans,10-trans-geranylgeranyl diphosphate(3-) + Isopentenyl diphosphate -> all-trans-Pentaprenyl diphosphate + Diphosphate  (cytosol)
   Genes: MQO_RS12180 or MQO_RS12190

3. trans-pentaprenyltranstransferase, EC 2.5.1.90
   Isopentenyl diphosphate + all-trans-Pentaprenyl diphosphate -> all-trans-Hexaprenyl diphosphate + Diphosphate  (cytosol)
   Genes: MQO_RS12180 or MQO_RS12190

4. trans-hexaprenyltranstransferase, EC 2.5.1.30
   all-trans-Hexaprenyl diphosphate + Isopentenyl diphosphate -> all-trans-Heptaprenyl diphosphate + Diphosphate  (cytosol)
   Genes: MQO_RS12190 and MQO_RS12180

5. all-trans-Heptaprenyltransferase, EC 2.5.1.90
   all-trans-Heptaprenyl diphosphate + Isopentenyl diphosphate -> all-trans-Octaprenyl diphosphate + Diphosphate  (cytosol)

6. 2-C-methyl-D-erythritol 4-phosphate cytidylyltransferase, EC 2.7.7.60
   2-C-methyl-D-erythritol 4-phosphate + CTP + H+ -> 4-(cytidine 5-diphospho)-2-C-methyl-D-erythritol + Diphosphate  (cytosol)
   Genes: MQO_RS06670 or MQO_RS06690

7. 4-(cytidine 5-diphospho)-2-C-methyl-D-erythritol kinase, EC 2.7.1.148
   4-(cytidine 5-diphospho)-2-C-methyl-D-erythritol + ATP -> 2-phospho-4-(cytidine 5-diphospho)-2-C-methyl-D-erythritol + ADP + H+  (cytosol)
   Genes: MQO_RS07735

8. prenyl transferase, EC 2.5.1.30
   Farnesyl diphosphate + 4 Isopentenyl diphosphate -> all-trans-Heptaprenyl diphosphate + 4 Diphosphate  (cytosol)

Genes: MQO_RS07735, MQO_RS12180, MQO_RS12190, MQO_RS06670, MQO_RS06690